A KEGG organism pathway
Organism: Anabaena sp. 90 (Prokaryotes > Bacteria > Cyanobacteriota > Anabaena)
The steps and any description are KEGG's general ones. This genome's genes are matched to them by orthology.
Only part of this genome's gene assignments is listed here.

[Reactions]
  Dolichyl phosphate D-mannose + [Protein]-L-serine => (Man)1 (Ser/Thr)1. Dolichyl phosphate D-mannose + [Protein]-L-serine <=> Dolichyl phosphate + G13027 (R07620, EC 2.4.1.109). Catalysed by dolichyl-phosphate-mannose-protein mannosyltransferase: ANA_C12440.

This pathway is Mannose type O-glycan biosynthesis - Anabaena sp. 90.
KEGG pathway anb00515
Class: Metabolism > Glycan biosynthesis and metabolism
